Aminoacyl-tRNA biosynthesis - Rhodococcus sp. RCBS9
KEGG pathway rhrc00970
Organism: Rhodococcus sp. RCBS9 (Prokaryotes > Bacteria > Actinomycetota > Rhodococcus)
Genes are placed on KEGG's reference pathway by orthology. The organism may not use every step.
Only part of this genome's gene assignments is listed here.
Class: Genetic Information Processing > Translation

Reactions:
L-Tyrosine => L-Tyrosyl-tRNA(Tyr). ATP + L-Tyrosine + tRNA(Tyr) <=> AMP + Diphosphate + L-Tyrosyl-tRNA(Tyr) (R02918, EC 6.1.1.1). Catalysed by tyrosyl-tRNA synthetase: tyrS (P0M12_28070).
L-Arginine => L-Arginyl-tRNA(Arg). ATP + L-Arginine + tRNA(Arg) <=> AMP + Diphosphate + L-Arginyl-tRNA(Arg) (R03646, EC 6.1.1.19). Catalysed by arginyl-tRNA synthetase: argS (P0M12_01690).
L-Asparaginyl-tRNA(Asn) => L-Aspartyl-tRNA(Asn). L-Asparaginyl-tRNA(Asn) + L-Glutamate + Orthophosphate + ADP <=> L-Aspartyl-tRNA(Asn) + L-Glutamine + ATP + H2O (R04212, EC 6.3.5.6). Catalysed by aspartyl-tRNA(Asn)/glutamyl-tRNA(Gln) amidotransferase subunit B: gatB (P0M12_23960); aspartyl-tRNA(Asn)/glutamyl-tRNA(Gln) amidotransferase subunit C: gatC (P0M12_23925).
L-Cysteine => L-Cysteinyl-tRNA(Cys). ATP + L-Cysteine + tRNA(Cys) <=> AMP + Diphosphate + L-Cysteinyl-tRNA(Cys) (R03650, EC 6.1.1.16). Catalysed by cysteinyl-tRNA synthetase: cysS (P0M12_16050).
Glutaminyl-tRNA => L-Glutamyl-tRNA(Gln). Glutaminyl-tRNA + L-Glutamate + Orthophosphate + ADP <=> L-Glutamyl-tRNA(Gln) + L-Glutamine + ATP + H2O (R03905, EC 6.3.5.7). Catalysed by aspartyl-tRNA(Asn)/glutamyl-tRNA(Gln) amidotransferase subunit B: gatB; aspartyl-tRNA(Asn)/glutamyl-tRNA(Gln) amidotransferase subunit C: gatC.
L-Histidine => L-Histidyl-tRNA(His). ATP + L-Histidine + tRNA(His) <=> AMP + Diphosphate + L-Histidyl-tRNA(His) (R03655, EC 6.1.1.21). Catalysed by histidyl-tRNA synthetase: hisS (P0M12_26380).
L-Isoleucine => L-Isoleucyl-tRNA(Ile). ATP + L-Isoleucine + tRNA(Ile) <=> AMP + Diphosphate + L-Isoleucyl-tRNA(Ile) (R03656, EC 6.1.1.5). Catalysed by isoleucyl-tRNA synthetase: ileS (P0M12_29205).
L-Leucine => L-Leucyl-tRNA. ATP + L-Leucine + tRNA(Leu) <=> AMP + Diphosphate + L-Leucyl-tRNA (R03657, EC 6.1.1.4). Catalysed by leucyl-tRNA synthetase: leuS (P0M12_12020).
L-Lysine => L-Lysyl-tRNA. ATP + L-Lysine + tRNA(Lys) <=> AMP + Diphosphate + L-Lysyl-tRNA (R03658, EC 6.1.1.6). Catalysed by lysyl-tRNA synthetase, class II: lysX (P0M12_12500), lysS (P0M12_15710).
L-Phenylalanine => L-Phenylalanyl-tRNA(Phe). ATP + L-Phenylalanine + tRNA(Phe) <=> AMP + Diphosphate + L-Phenylalanyl-tRNA(Phe) (R03660, EC 6.1.1.20). Catalysed by phenylalanyl-tRNA synthetase alpha chain: pheS (P0M12_28175); phenylalanyl-tRNA synthetase beta chain: pheT (P0M12_28170).
L-Serine => L-Seryl-tRNA(Ser). ATP + L-Serine + tRNA(Ser) <=> AMP + Diphosphate + L-Seryl-tRNA(Ser) (R03662, EC 6.1.1.11). Catalysed by seryl-tRNA synthetase: serS (P0M12_13120).
L-Threonine => L-Threonyl-tRNA(Thr). ATP + L-Threonine + tRNA(Thr) <=> AMP + Diphosphate + L-Threonyl-tRNA(Thr) (R03663, EC 6.1.1.3). Catalysed by threonyl-tRNA synthetase: thrS (P0M12_16405), thrS (P0M12_26215).
L-Tryptophan => L-Tryptophanyl-tRNA(Trp). ATP + L-Tryptophan + tRNA(Trp) <=> AMP + Diphosphate + L-Tryptophanyl-tRNA(Trp) (R03664, EC 6.1.1.2). Catalysed by tryptophanyl-tRNA synthetase: trpS (P0M12_22405).
L-Aspartate => L-Aspartyl-tRNA(Asp). tRNA(Asp) + L-Aspartate + ATP <=> L-Aspartyl-tRNA(Asp) + Diphosphate + AMP (R05577, EC 6.1.1.12). Catalysed by aspartyl-tRNA synthetase: aspS (P0M12_26600).
L-Glutamate => L-Glutamyl-tRNA(Glu). tRNA(Glu) + L-Glutamate + ATP <=> L-Glutamyl-tRNA(Glu) + Diphosphate + AMP (R05578, EC 6.1.1.17). Catalysed by glutamyl-tRNA synthetase: gluQRS (P0M12_14015), gltX (P0M12_24030).
L-Serine => L-Seryl-tRNA(Sec). ATP + L-Serine + tRNA(Sec) <=> AMP + Diphosphate + L-Seryl-tRNA(Sec) (R08218, EC 6.1.1.11). Catalysed by seryl-tRNA synthetase: serS.

Other genes on the map:
P0M12_01355: tRNA-His [K14226]
P0M12_03175: tRNA-His [K14226]
